lane121s003995_shovill (franciscozorrilla/soil_auxo): Cofactor and Prosthetic Group Biosynthesis
Organism: an organism or community that the file does not name
101 reactions and 70 genes.
The model file names no subsystems; reactions are grouped by the subsystem or pathway that their identifiers have in BiGG, VMH, KEGG or MetaCyc, so a group may be only a fragment of its pathway.

1. 4-amino-4-deoxychorismate synthase (ADCS), EC 2.6.1.85
   Chorismate + L-Glutamine => 4-amino-4-deoxychorismate + L-Glutamate  (cytosol)
   Genes: contig00028_36
   Rhea 11672, 11673; KEGG R01716; MetaNetX MNXR95440

2. 4-aminobenzoate synthase (ADCL), EC 4.1.3.38
   4-amino-4-deoxychorismate => 4-Aminobenzoate + H+ + Pyruvate  (cytosol)
   Genes: contig00010_72 or contig00028_36
   Rhea 16201, 16202; KEGG R05553; MetaNetX MNXR95436

3. Dihydropteroate synthase (DHPS2), EC 2.5.1.15
   4-Aminobenzoate + 6-hydroxymethyl-dihydropterin pyrophosphate => Dihydropteroate + Diphosphate  (cytosol)
   Genes: contig00001_322
   Rhea 19949, 19950; KEGG R03067; MetaNetX MNXR140085

4. Dihydrofolate synthase (DHFS), EC 6.3.2.12, 6.3.2.17
   ATP + Dihydropteroate + L-Glutamate => ADP + 7,8-Dihydrofolate + H+ + Phosphate  (cytosol)
   Genes: contig00021_37
   Rhea 23584, 23585; KEGG R02237; MetaNetX MNXR140043

5. Dihydrofolate reductase (DHFR), EC 1.5.1.3
   7,8-Dihydrofolate + H+ + Nicotinamide adenine dinucleotide phosphate - reduced <=> Nicotinamide adenine dinucleotide phosphate + 5,6,7,8-Tetrahydrofolate  (cytosol)
   Genes: contig00001_522
   Rhea 15009, 15010; KEGG R00939; MetaNetX MNXR97401

6. 1-deoxy-D-xylulose 5-phosphate synthase (DXPS), EC 2.2.1.7
   Glyceraldehyde 3-phosphate + H+ + Pyruvate => CO2 + 1-deoxy-D-xylulose 5-phosphate  (cytosol)
   Rhea 12605, 12606; KEGG R05636; MetaNetX MNXR97831

7. 1-deoxy-D-xylulose reductoisomerase (DXPRIi), EC 1.1.1.267
   1-deoxy-D-xylulose 5-phosphate + H+ + Nicotinamide adenine dinucleotide phosphate - reduced => 2-C-methyl-D-erythritol 4-phosphate + Nicotinamide adenine dinucleotide phosphate  (cytosol)
   Genes: contig00011_63
   Rhea 13717, 13718; KEGG R05688; MetaNetX MNXR97830

8. 2-C-methyl-D-erythritol 4-phosphate cytidylyltransferase (MEPCT), EC 2.7.7.60
   2-C-methyl-D-erythritol 4-phosphate + CTP + H+ => 4-(cytidine 5'-diphospho)-2-C-methyl-D-erythritol + Diphosphate  (cytosol)
   Rhea 13429, 13430; KEGG R05633; MetaNetX MNXR96807

9. 4-(cytidine 5'-diphospho)-2-C-methyl-D-erythritol kinase (CDPMEK), EC 2.7.1.148
   4-(cytidine 5'-diphospho)-2-C-methyl-D-erythritol + ATP => 2-phospho-4-(cytidine 5'-diphospho)-2-C-methyl-D-erythritol + ADP + H+  (cytosol)
   Genes: contig00005_238
   Rhea 18437, 18438; KEGG R05634; MetaNetX MNXR96558

10. 2-C-methyl-D-erythritol 2,4-cyclodiphosphate synthase (MECDPS), EC 4.6.1.12
   2-phospho-4-(cytidine 5'-diphospho)-2-C-methyl-D-erythritol => 2-C-methyl-D-erythritol 2,4-cyclodiphosphate + CMP  (cytosol)
   Genes: contig00009_5
   Rhea 23864, 23865; KEGG R05637; MetaNetX MNXR101424

11. 2C-methyl-D-erythritol 2,4 cyclodiphosphate dehydratase (MECDPDH2)
   2-C-methyl-D-erythritol 2,4-cyclodiphosphate + Nicotinamide adenine dinucleotide - reduced => 1-hydroxy-2-methyl-2-(E)-butenyl 4-diphosphate + H2O + Nicotinamide adenine dinucleotide  (cytosol)
   Genes: contig00029_29
   MetaNetX MNXR101448

12. 1-hydroxy-2-methyl-2-(E)-butenyl 4-diphosphate reductase (dmpp) (DMPPS), EC 1.17.1.2
   1-hydroxy-2-methyl-2-(E)-butenyl 4-diphosphate + H+ + Nicotinamide adenine dinucleotide - reduced => Dimethylallyl diphosphate + H2O + Nicotinamide adenine dinucleotide  (cytosol)
   Genes: contig00012_86 or contig00015_46
   MetaNetX MNXR97524

13. Dimethylallyltranstransferase (DMATT), EC 2.5.1.1
   Dimethylallyl diphosphate + Isopentenyl diphosphate => Geranyl diphosphate + Diphosphate  (cytosol)
   Genes: contig00005_240 or contig00029_32
   Rhea 22408, 22409; KEGG R01658; MetaNetX MNXR97512

14. Geranyltranstransferase (GRTT), EC 2.5.1.10
   Geranyl diphosphate + Isopentenyl diphosphate => Farnesyl diphosphate + Diphosphate  (cytosol)
   Genes: contig00005_240 or contig00029_32
   Rhea 19361, 19362; KEGG R02003; MetaNetX MNXR99634

15. Octaprenyl pyrophosphate synthase (OCTDPS), EC 2.5.1.90
   Farnesyl diphosphate + 5 Isopentenyl diphosphate => All-trans-Octaprenyl diphosphate + 5 Diphosphate  (cytosol)
   Genes: contig00005_240
   Rhea 27798, 27799; KEGG R09248; MetaNetX MNXR102153

16. Hydroxybenzoate octaprenyltransferase (HBZOPT), EC 2.5.1.39
   4-Hydroxybenzoate + All-trans-Octaprenyl diphosphate => 3-Octaprenyl-4-hydroxybenzoate + Diphosphate  (cytosol)
   Genes: contig00005_259
   Rhea 27782, 27783; KEGG R05615; MetaNetX MNXR100566

17. Octaprenyl-hydroxybenzoate decarboxylase (OPHBDC), EC 4.1.1.98
   3-Octaprenyl-4-hydroxybenzoate + H+ => 2-Octaprenylphenol + CO2  (cytosol)
   Rhea 27778, 27779; KEGG R04986; MetaNetX MNXR102201

18. 2-Octaprenylphenol hydroxylase (OPHHX)
   2-Octaprenylphenol + 0.5 O2 => 2-Octaprenyl-6-hydroxyphenol  (cytosol)
   Genes: contig00020_21
   MetaNetX MNXR102203

19. Undecaprenyl diphosphate synthase (UDCPDPS), EC 2.5.1.31
   Farnesyl diphosphate + 8 Isopentenyl diphosphate + H+ => 8 Diphosphate + Undecaprenyl diphosphate  (cytosol)
   Genes: contig00001_20
   MetaNetX MNXR105043

20. 1-hydroxy-2-methyl-2-(E)-butenyl 4-diphosphate reductase (ipdp) (IPDPS), EC 1.17.1.2
   1-hydroxy-2-methyl-2-(E)-butenyl 4-diphosphate + H+ + Nicotinamide adenine dinucleotide - reduced => H2O + Isopentenyl diphosphate + Nicotinamide adenine dinucleotide  (cytosol)
   Genes: contig00012_86 or contig00015_46
   MetaNetX MNXR100874

21. Pyridoxine 5'-phosphate synthase (PDX5PS)
   1-deoxy-D-xylulose 5-phosphate + Nicotinamide adenine dinucleotide + O-Phospho-4-hydroxy-L-threonine => CO2 + 2 H2O + H+ + Nicotinamide adenine dinucleotide - reduced + Pyridoxine 5'-phosphate + Phosphate  (cytosol)
   Genes: contig00001_496 or contig00003_257 or contig00010_78
   MetaNetX MNXR102439

22. Pyridoxine 5'-phosphate oxidase (anaerboic (PDX5PO2)
   Nicotinamide adenine dinucleotide + Pyridoxine 5'-phosphate => H+ + Nicotinamide adenine dinucleotide - reduced + Pyridoxal 5'-phosphate  (cytosol)
   MetaNetX MNXR102437

23. D-alanine transaminase (ALATA_D2)
   D-Alanine + Pyridoxal 5'-phosphate => Pyridoxamine 5'-phosphate + Pyruvate  (cytosol)
   Genes: contig00010_150
   Rhea 28562, 28563; KEGG R01147; MetaNetX MNXR95697

24. Hypothetical enyme (HYPOE), EC 3.1.3.74
   H2O + Pyridoxamine 5'-phosphate => Phosphate + Pyridoxamine  (cytosol)
   Rhea 25135, 25136; KEGG R02494; MetaNetX MNXR100763

25. Pyridoxamine kinase (PYDAMK), EC 2.7.1.35
   ATP + Pyridoxamine => ADP + H+ + Pyridoxamine 5'-phosphate  (cytosol)
   Genes: contig00014_111
   Rhea 25104, 25105; KEGG R02493; MetaNetX MNXR103357

26. Alanine transaminase (ALATA_L2)
   L-Alanine + Pyridoxal 5'-phosphate => Pyridoxamine 5'-phosphate + Pyruvate  (cytosol)
   Genes: contig00010_150
   Rhea 30023, 30024; MetaNetX MNXR95699

27. Pyridoxine 5-phosphate phosphatase (PDXPP), EC 3.1.3.74
   H2O + Pyridoxine 5'-phosphate => Phosphate + Pyridoxine  (cytosol)
   Rhea 25112, 25113; KEGG R01911; MetaNetX MNXR102440

28. Gamma-glutamylcysteine synthetase (GLUCYS), EC 6.3.2.2
   ATP + L-Cysteine + L-Glutamate => ADP + Gamma-L-Glutamyl-L-cysteine + H+ + Phosphate  (cytosol)
   Rhea 13285, 13286; KEGG R00894; MetaNetX MNXR100074

29. Glutathione synthetase (GTHS), EC 6.3.2.3
   ATP + Gamma-L-Glutamyl-L-cysteine + Glycine => ADP + Reduced glutathione + H+ + Phosphate  (cytosol)
   Genes: contig00012_179
   Rhea 13557, 13558; KEGG R00497; MetaNetX MNXR100450

30. Formaldehyde glutathione ligase (spontaneous) (FALGTHLs), EC 4.4.1.22
   Formaldehyde + Reduced glutathione <=> Hydroxymethylglutathione  (cytosol)
   Genes: none (spontaneous)
   Rhea 22488, 22489; KEGG R06982; MetaNetX MNXR99239

31. Formaldehyde dehydrogenase (FALDH2), EC 1.1.1.284
   Hydroxymethylglutathione + Nicotinamide adenine dinucleotide <=> S-Formylglutathione + H+ + Nicotinamide adenine dinucleotide - reduced  (cytosol)
   Genes: contig00032_5
   Rhea 19985, 19986; KEGG R06983; MetaNetX MNXR99237

32. S-Formylglutathione hydralase (SFGTHi), EC 3.1.2.12
   S-Formylglutathione + H2O => Formate + Reduced glutathione + H+  (cytosol)
   Genes: contig00001_239
   Rhea 14961, 14962; KEGG R00527; MetaNetX MNXR104357

33. Glutathione oxidoreductase (GTHOr), EC 1.8.1.7
   Oxidized glutathione + H+ + Nicotinamide adenine dinucleotide phosphate - reduced <=> 2 Reduced glutathione + Nicotinamide adenine dinucleotide phosphate  (cytosol)
   Rhea 11740, 11741; KEGG R00115; MetaNetX MNXR100098

34. Glutamyl-tRNA synthetase (GLUTRS), EC 6.1.1.17, 6.1.1.24
   ATP + L-Glutamate + TRNA (Glu) => AMP + L-Glutamyl-tRNA(Glu) + Diphosphate  (cytosol)
   Genes: contig00011_122
   KEGG R05578; MetaNetX MNXR100295

35. Glutamyl-tRNA reductase (GLUTRR), EC 1.2.1.70
   L-Glutamyl-tRNA(Glu) + H+ + Nicotinamide adenine dinucleotide phosphate - reduced => L-Glutamate 1-semialdehyde + Nicotinamide adenine dinucleotide phosphate + TRNA (Glu)  (cytosol)
   KEGG R04109; MetaNetX MNXR100294

36. Glutamate-1-semialdehyde aminotransferase (G1SAT), EC 5.4.3.8
   L-Glutamate 1-semialdehyde <=> 5-Amino-4-oxopentanoate  (cytosol)
   Genes: contig00004_50 or contig00047_9
   Rhea 14265, 14266; KEGG R02272; MetaNetX MNXR99850

37. Porphobilinogen synthase (PPBNGS), EC 4.2.1.24
   2 5-Amino-4-oxopentanoate => 2 H2O + H+ + Porphobilinogen  (cytosol)
   Genes: contig00010_146
   Rhea 24064, 24065; KEGG R00036; MetaNetX MNXR103095

38. Hydroxymethylbilane synthase (HMBS), EC 2.5.1.61, 4.3.1.8
   H2O + 4 Porphobilinogen => Hydroxymethylbilane + 4 Ammonium  (cytosol)
   Rhea 13185, 13186; KEGG R00084; MetaNetX MNXR100658

39. Uroporphyrinogen-III synthase (UPP3S), EC 4.2.1.75
   Hydroxymethylbilane => H2O + Uroporphyrinogen III  (cytosol)
   Genes: contig00001_385
   Rhea 18965, 18966; KEGG R03165; MetaNetX MNXR105139

40. Uroporphyrinogen methyltransferase (UPP3MT), EC 2.1.1.107
   2 S-Adenosyl-L-methionine + Uroporphyrinogen III => 2 S-Adenosyl-L-homocysteine + Dihydrosirohydrochlorin + H+  (cytosol)
   Genes: contig00001_385 or contig00019_18
   Rhea 32459, 32460; KEGG R03194; MetaNetX MNXR105137

41. Sirohydrochlorin dehydrogenase (NAD) (SHCHD2), EC 1.3.1.76
   Dihydrosirohydrochlorin + Nicotinamide adenine dinucleotide => H+ + Nicotinamide adenine dinucleotide - reduced + Sirohydrochlorin  (cytosol)
   Genes: contig00019_18
   Rhea 15613, 15614; KEGG R03947; MetaNetX MNXR104373

42. Sirohydrochlorin ferrochelatase (SHCHF), EC 4.99.1.4
   Fe2+ + Sirohydrochlorin => 3 H+ + Siroheme  (cytosol)
   Genes: contig00019_18
   Rhea 24360, 24361; KEGG R02864; MetaNetX MNXR104375

43. Uroporphyrinogen decarboxylase (uroporphyrinogen III) (UPPDC1), EC 4.1.1.37
   4 H+ + Uroporphyrinogen III => 4 CO2 + Coproporphyrinogen III  (cytosol)
   Genes: contig00021_72
   Rhea 19865, 19866; KEGG R03197; MetaNetX MNXR105140

44. Coproporphyrinogen oxidase (O2 required) (CPPPGO), EC 1.3.3.3
   Coproporphyrinogen III + 2 H+ + O2 => 2 CO2 + 2 H2O + Protoporphyrinogen IX  (cytosol)
   Genes: contig00005_128 or contig00018_84
   Rhea 18257, 18258; KEGG R03220; MetaNetX MNXR96880

45. Protoporphyrinogen oxidase (aerobic) (PPPGO), EC 1.3.3.4
   1.5 O2 + Protoporphyrinogen IX => 3 H2O + Protoporphyrin  (cytosol)
   Genes: contig00011_164
   MetaNetX MNXR103128

46. Ferrochelatase (FCLT), EC 4.99.1.1
   Fe2+ + Protoporphyrin => 2 H+ + Protoheme  (cytosol)
   Genes: contig00028_43
   Rhea 22584, 22585; KEGG R00310; MetaNetX MNXR99471

47. O-Phospho-4-hydroxy-L-threonine:2-oxoglutarate aminotransferase (OHPBAT), EC 2.6.1.52
   L-Glutamate + 2-Oxo-3-hydroxy-4-phosphobutanoate <=> 2-Oxoglutarate + O-Phospho-4-hydroxy-L-threonine  (cytosol)
   Rhea 16573, 16574; KEGG R05085; MetaNetX MNXR102169

48. Aspartate 1-decarboxylase (ASP1DC), EC 4.1.1.11, 4.1.1.15
   L-Aspartate + H+ => Beta-Alanine + CO2  (cytosol)
   Genes: contig00009_9
   Rhea 19497, 19498; KEGG R00489; MetaNetX MNXR96077

49. Pantothenate synthase (PANTS), EC 6.3.2.1
   Beta-Alanine + ATP + (R)-Pantoate => AMP + H+ + (R)-Pantothenate + Diphosphate  (cytosol)
   Genes: contig00001_599
   Rhea 10912, 10913; KEGG R02473; MetaNetX MNXR102345

50. Pantothenate kinase (PNTK), EC 2.7.1.33
   ATP + (R)-Pantothenate => D-4'-Phosphopantothenate + ADP + H+  (cytosol)
   Genes: contig00021_20
   Rhea 16373, 16374; KEGG R03018; MetaNetX MNXR103050

51. Phosphopantothenate-cysteine ligase (PPNCL2), EC 6.3.2.5
   D-4'-Phosphopantothenate + CTP + L-Cysteine => N-((R)-4-Phosphopantothenoyl)-L-cysteine + CMP + H+ + Diphosphate  (cytosol)
   Genes: contig00020_15
   Rhea 19397, 19398; KEGG R04231; MetaNetX MNXR103119

52. Phosphopantothenoylcysteine decarboxylase (PPCDC), EC 4.1.1.36
   N-((R)-4-Phosphopantothenoyl)-L-cysteine + H+ => CO2 + Pantetheine 4'-phosphate  (cytosol)
   Genes: contig00020_15
   Rhea 16793, 16794; KEGG R03269; MetaNetX MNXR103098

53. Pantetheine-phosphate adenylyltransferase (PTPATi), EC 2.7.7.3
   ATP + H+ + Pantetheine 4'-phosphate => Dephospho-CoA + Diphosphate  (cytosol)
   Genes: contig00025_34
   Rhea 19801, 19802; KEGG R03035; MetaNetX MNXR95892

54. Dephospho-CoA kinase (DPCOAK), EC 2.7.1.24
   ATP + Dephospho-CoA => ADP + Coenzyme A + H+  (cytosol)
   Rhea 18245, 18246; KEGG R00130; MetaNetX MNXR97762

55. L-aspartate oxidase (ASPO3)
   L-Aspartate + Ubiquinone-8 => H+ + Iminoaspartate + Ubiquinol-8  (cytosol)
   Genes: contig00010_16
   Rhea 28683, 28684; MetaNetX MNXR96091

56. Quinolinate synthase (QULNS), EC 2.5.1.72
   Dihydroxyacetone phosphate + Iminoaspartate => 2 H2O + Phosphate + Quinolinate  (cytosol)
   Genes: contig00010_15
   Rhea 25888, 25889; KEGG R04292; MetaNetX MNXR103400

57. Nicotinate-nucleotide diphosphorylase (carboxylating) (NNDPR), EC 2.4.2.19
   2 H+ + 5-Phospho-alpha-D-ribose 1-diphosphate + Quinolinate => CO2 + Nicotinate D-ribonucleotide + Diphosphate  (cytosol)
   Genes: contig00010_17
   Rhea 12733, 12734; KEGG R03348; MetaNetX MNXR101980

58. L-aspartate oxidase (ASPO4)
   L-Aspartate + Menaquinone 8 => H+ + Iminoaspartate + Menaquinol 8  (cytosol)
   Genes: contig00010_16
   Rhea 29191, 29192; MetaNetX MNXR96092

59. L-aspartate oxidase (ASPO5), EC 1.5.99
   L-Aspartate + Fumarate => H+ + Iminoaspartate + Succinate  (cytosol)
   Genes: contig00010_16
   Rhea 30043, 30044; MetaNetX MNXR96093

60. L-aspartate oxidase (ASPO6), EC 1.4.3.16
   L-Aspartate + O2 => Hydrogen peroxide + H+ + Iminoaspartate  (cytosol)
   Genes: contig00010_16
   Rhea 25876, 25877; KEGG R00481; MetaNetX MNXR96094

61. 3,4-Dihydroxy-2-butanone-4-phosphate synthase (DB4PS), EC 4.1.99.12
   D-Ribulose 5-phosphate => 3,4-dihydroxy-2-butanone 4-phosphate + Formate  (cytosol)
   Genes: contig00015_22
   KEGG R07281; MetaNetX MNXR97178

62. Riboflavin synthase (RBFSa), EC 2.5.1.78, 2.5.1.9
   4-(1-D-Ribitylamino)-5-aminouracil + 3,4-dihydroxy-2-butanone 4-phosphate => 6,7-Dimethyl-8-(1-D-ribityl)lumazine + 2 H2O + Phosphate  (cytosol)
   Genes: contig00010_156
   KEGG R04457; MetaNetX MNXR97501

63. Riboflavin synthase (RBFSb), EC 2.5.1.9
   2 6,7-Dimethyl-8-(1-D-ribityl)lumazine => 4-(1-D-Ribitylamino)-5-aminouracil + Riboflavin C17H20N4O6  (cytosol)
   Genes: contig00010_156
   Rhea 20772, 20773; KEGG R00066; MetaNetX MNXR103430

64. Riboflavin kinase (RBFK), EC 2.7.1.26
   ATP + Riboflavin C17H20N4O6 => ADP + FMN C17H19N4O9P + H+  (cytosol)
   Genes: contig00005_192
   Rhea 14357, 14358; KEGG R00549; MetaNetX MNXR103429

65. FMN adenylyltransferase (FMNAT), EC 2.7.7.2
   ATP + FMN C17H19N4O9P + H+ => Flavin adenine dinucleotide oxidized + Diphosphate  (cytosol)
   Genes: contig00005_192
   Rhea 17237, 17238; KEGG R00161; MetaNetX MNXR95501

66. FMN reductase (FMNRx), EC 1.5.1.-, 1.5.1.36, 1.5.1.39, 1.5.1.41, 1.5.1.42
   FMN C17H19N4O9P + H+ + Nicotinamide adenine dinucleotide - reduced => Reduced FMN + Nicotinamide adenine dinucleotide  (cytosol)
   Genes: contig00018_92
   Rhea 21620, 21621; KEGG R05705; MetaNetX MNXR99607

67. FMN reductase (FMNRx2), EC 1.5.1.-, 1.5.1.38, 1.5.1.39
   FMN C17H19N4O9P + H+ + Nicotinamide adenine dinucleotide phosphate - reduced => Reduced FMN + Nicotinamide adenine dinucleotide phosphate  (cytosol)
   Genes: contig00018_92
   Rhea 21624, 21625; KEGG R05706; MetaNetX MNXR99597

68. 2,3-dihydroxybenzoylserine hydrolase (DHBSH)
   2,3-dihydroxybenzoylserine + H2O => 2,3-Dihydroxybenzoate + L-Serine  (cytosol)
   MetaNetX MNXR97370

69. 1-Deoxy-D-xylulose kinase (DXYLK), EC 2.7.1
   ATP + 1-deoxy-D-xylulose => ADP + 1-deoxy-D-xylulose 5-phosphate + H+  (cytosol)
   Genes: contig00002_99
   Rhea 27990, 27991; MetaNetX MNXR97832

70. Erythrose 4-phosphate dehydrogenase (E4PD), EC 1.2.1.72
   D-Erythrose 4-phosphate + H2O + Nicotinamide adenine dinucleotide <=> 4-Phospho-D-erythronate + 2 H+ + Nicotinamide adenine dinucleotide - reduced  (cytosol)
   Genes: contig00028_1
   Rhea 12056, 12057; KEGG R01825; MetaNetX MNXR97842

71. Erythronate 4-phosphate (4per) dehydrogenase (PERD), EC 1.1.1.290
   4-Phospho-D-erythronate + Nicotinamide adenine dinucleotide <=> H+ + Nicotinamide adenine dinucleotide - reduced + 2-Oxo-3-hydroxy-4-phosphobutanoate  (cytosol)
   Genes: contig00039_9
   Rhea 18829, 18830; KEGG R04210; MetaNetX MNXR102495

72. GDP diphosphokinase (GDPDPK), EC 2.7.6.5
   ATP + GDP => AMP + H+ + Guanosine 3',5'-bis(diphosphate)  (cytosol)
   Genes: contig00006_258
   Rhea 28098, 28099; MetaNetX MNXR100088

73. Guanosine-3',5'-bis(diphosphate) 3'-diphosphatase (PPGPPDP), EC 3.1.7.2
   H2O + Guanosine 3',5'-bis(diphosphate) => GDP + Diphosphate  (cytosol)
   Genes: contig00006_258 or contig00045_7
   Rhea 14253, 14254; KEGG R00336; MetaNetX MNXR103109

74. Glutathione hydralase (periplasmic) (GTHRDHpp), EC 3.4.19.13
   Reduced glutathione + H2O => Cys Gly + L-Glutamate  (periplasm)
   Rhea 28807, 28808; KEGG R00494; MetaNetX MNXR100136

75. GTP cyclohydrolase I (GTPCI), EC 3.5.4.16
   GTP + H2O => 2-Amino-4-hydroxy-6-(erythro-1,2,3-trihydroxypropyl)dihydropteridine triphosphate + Formate + H+  (cytosol)
   Genes: contig00001_132
   Rhea 17473, 17474; KEGG R00424; MetaNetX MNXR100453

76. Dihydroneopterin triphosphate pyrophosphatase (DNTPPA), EC 3.6.1.67
   2-Amino-4-hydroxy-6-(erythro-1,2,3-trihydroxypropyl)dihydropteridine triphosphate + H2O => Dihydroneopterin monophosphate + H+ + Diphosphate  (cytosol)
   Genes: contig00011_148 or contig00021_113
   Rhea 25302, 25303; KEGG R04638; MetaNetX MNXR97680

77. Dihydroneopterin monophosphate dephosphorylase (DNMPPA), EC 3.6.1.-
   Dihydroneopterin monophosphate + H2O => Dihydroneopterin + Phosphate  (cytosol)
   Genes: contig00021_113
   Rhea 25306, 25307; KEGG R04621; MetaNetX MNXR126238

78. Dihydroneopterin aldolase reversible (DHNPA2r), EC 4.1.2.25
   Dihydroneopterin <=> 6-hydroxymethyl dihydropterin + Glycolaldehyde  (cytosol)
   Rhea 10540, 10541; KEGG R03504; MetaNetX MNXR125603

79. 6-hydroxymethyl-dihydropterin pyrophosphokinase (HPPK2), EC 2.7.6.3
   6-hydroxymethyl dihydropterin + ATP => 6-hydroxymethyl-dihydropterin pyrophosphate + AMP + H+  (cytosol)
   Genes: contig00001_320
   Rhea 11412, 11413; KEGG R03503; MetaNetX MNXR100694

80. GTP cyclohydrolase II (25drapp) (GTPCII2), EC 3.5.4.25
   GTP + 3 H2O => 2,5-Diamino-6-(ribosylamino)-4-(3H)-pyrimidinone 5'-phosphate + Formate + 2 H+ + Diphosphate  (cytosol)
   Genes: contig00015_22
   Rhea 23704, 23705; KEGG R00425; MetaNetX MNXR100455

81. Diaminohydroxyphosphoribosylaminopryrimidine deaminase (25drapp) (DHPPDA2), EC 3.5.4.26
   2,5-Diamino-6-(ribosylamino)-4-(3H)-pyrimidinone 5'-phosphate + H2O + H+ => 5-Amino-6-(5'-phosphoribosylamino)uracil + Ammonium  (cytosol)
   Genes: contig00010_152
   Rhea 21868, 21869; KEGG R03459; MetaNetX MNXR97435

82. 5-amino-6-(5-phosphoribosylamino)uracil reductase (APRAUR), EC 1.1.1.193
   5-Amino-6-(5'-phosphoribosylamino)uracil + H+ + Nicotinamide adenine dinucleotide phosphate - reduced => 5-Amino-6-(5'-phosphoribitylamino)uracil + Nicotinamide adenine dinucleotide phosphate  (cytosol)
   Genes: contig00010_152
   Rhea 17845, 17846; KEGG R03458; MetaNetX MNXR95898

83. Pyrimidine phosphatase (PMDPHT), EC 3.1.3.-, 3.1.3.104
   5-Amino-6-(5'-phosphoribitylamino)uracil + H2O => 4-(1-D-Ribitylamino)-5-aminouracil + Phosphate  (cytosol)
   Rhea 25197, 25198; KEGG R07280; MetaNetX MNXR96145

84. GTP diphosphokinase (GTPDPK), EC 2.7.6.5
   ATP + GTP => AMP + Guanosine 3'-diphosphate 5'-triphosphate + H+  (cytosol)
   Genes: contig00006_258
   Rhea 22088, 22089; KEGG R00429; MetaNetX MNXR100457

85. Guanosine 3'-diphosphate 5'-triphosphate 3'-diphosphatase (GDPTPDP), EC 3.1.7.2
   Guanosine 3'-diphosphate 5'-triphosphate + H2O => GTP + Diphosphate  (cytosol)
   Genes: contig00045_7
   Rhea 33055, 33056; MetaNetX MNXR100094

86. Hydroxyethylthiazole kinase (HETZK), EC 2.7.1.50
   4-Methyl-5-(2-hydroxyethyl)-thiazole + ATP => 4-Methyl-5-(2-phosphoethyl)-thiazole + ADP + H+  (cytosol)
   Genes: contig00014_106
   Rhea 24212, 24213; KEGG R04448; MetaNetX MNXR100611

87. Thiamine-phosphate diphosphorylase (TMPPP), EC 2.5.1.3
   2-Methyl-4-amino-5-hydroxymethylpyrimidine diphosphate + 4-Methyl-5-(2-phosphoethyl)-thiazole + H+ => Diphosphate + Thiamin monophosphate  (cytosol)
   Genes: contig00014_104 or contig00014_105
   Rhea 22328, 22329; KEGG R03223; MetaNetX MNXR104908

88. Thiamine-phosphate kinase (TMPK), EC 2.7.4.16
   ATP + Thiamin monophosphate => ADP + Thiamine diphosphate  (cytosol)
   Genes: contig00004_216
   Rhea 15913, 15914; KEGG R00617; MetaNetX MNXR104907

89. Hydroxymethylpyrimidine kinase (ATP) (HMPK1), EC 2.7.1.49
   4-Amino-5-hydroxymethyl-2-methylpyrimidine + ATP => 4-Amino-2-methyl-5-phosphomethylpyrimidine + ADP + H+  (cytosol)
   Genes: contig00014_104 or contig00014_111
   MetaNetX MNXR143164

90. Phosphomethylpyrimidine kinase (PMPK), EC 2.7.4.7
   4-Amino-2-methyl-5-phosphomethylpyrimidine + ATP => 2-Methyl-4-amino-5-hydroxymethylpyrimidine diphosphate + ADP  (cytosol)
   Genes: contig00014_104
   MetaNetX MNXR143305

91. 3-methyl-2-oxobutanoate hydroxymethyltransferase (MOHMT), EC 2.1.2.11
   3-Methyl-2-oxobutanoate + H2O + 5,10-Methylenetetrahydrofolate => 2-Dehydropantoate + 5,6,7,8-Tetrahydrofolate  (cytosol)
   Genes: contig00001_598
   Rhea 11824, 11825; KEGG R01226; MetaNetX MNXR101702

92. 2-dehydropantoate 2-reductase (DPR), EC 1.1.1.169
   2-Dehydropantoate + H+ + Nicotinamide adenine dinucleotide phosphate - reduced => Nicotinamide adenine dinucleotide phosphate + (R)-Pantoate  (cytosol)
   Rhea 16233, 16234; KEGG R02472; MetaNetX MNXR97779

93. NAD diphosphatase (NADDP), EC 3.6.1.22, 3.6.1.9
   H2O + Nicotinamide adenine dinucleotide => AMP + 2 H+ + NMN  (cytosol)
   Genes: contig00001_602 or contig00012_24
   Rhea 11800, 11801; KEGG R00103; MetaNetX MNXR101861

94. Nicotinamide-nucleotide adenylyltransferase (NMNAT), EC 2.7.7.1, 2.7.7.18
   ATP + H+ + NMN => Nicotinamide adenine dinucleotide + Diphosphate  (cytosol)
   Genes: contig00021_107
   Rhea 21360, 21361; KEGG R00137; MetaNetX MNXR95841

95. NAD kinase (NADK), EC 2.7.1.23
   ATP + Nicotinamide adenine dinucleotide => ADP + H+ + Nicotinamide adenine dinucleotide phosphate  (cytosol)
   Genes: contig00013_63
   Rhea 18629, 18630; KEGG R00104; MetaNetX MNXR101882

96. NAD synthase (nh3) (NADS1), EC 6.3.1.5, 6.3.5.1
   ATP + Deamino-NAD+ + Ammonium => AMP + H+ + Nicotinamide adenine dinucleotide + Diphosphate  (cytosol)
   Genes: contig00001_348
   Rhea 21188, 21189; KEGG R00189; MetaNetX MNXR101897

97. Nicotinamidase (NNAM), EC 3.5.1.19
   H2O + Nicotinamide => Nicotinate + Ammonium  (cytosol)
   Genes: contig00001_588
   Rhea 14545, 14546; KEGG R01268; MetaNetX MNXR101977

98. Nicotinic acid mononucleotide pyrophosphorylase (NAMNPP), EC 6.3.4.21
   ATP + H2O + Nicotinate + 5-Phospho-alpha-D-ribose 1-diphosphate => ADP + Nicotinate D-ribonucleotide + Phosphate + Diphosphate  (cytosol)
   Genes: contig00007_55
   Rhea 36163, 36164; KEGG R01724; MetaNetX MNXR101909

99. Naphthoate synthase (NPHS), EC 4.1.3.36
   O-Succinylbenzoyl-CoA => Coenzyme A + 1,4-Dihydroxy-2-naphthoate  (cytosol)
   Rhea 15525, 15526; KEGG R04150; MetaNetX MNXR102012

100. Pyridoxal kinase (PYDXK), EC 2.7.1.35
   ATP + Pyridoxal => ADP + H+ + Pyridoxal 5'-phosphate  (cytosol)
   Genes: contig00014_111
   Rhea 10224, 10225; KEGG R00174; MetaNetX MNXR103361

101. Thiamine kinase (TMK), EC 2.7.1.89
   ATP + Thiamin => ADP + H+ + Thiamin monophosphate  (cytosol)
   Genes: contig00022_41
   MetaNetX MNXR138875

Genes: contig00010_72, contig00028_36, contig00010_150, contig00010_152, contig00009_9, contig00010_16, contig00005_238, contig00005_128, contig00018_84, contig00015_22, contig00001_522, contig00021_37, contig00001_322, contig00005_240, contig00029_32, contig00012_86, contig00015_46, contig00021_113, contig00011_148, contig00011_63, contig00002_99, contig00028_1, contig00032_5, contig00028_43, contig00005_192, contig00018_92, contig00004_50, contig00047_9, contig00006_258, contig00045_7, contig00011_122, contig00012_179, contig00001_132, contig00005_259, contig00014_106, contig00014_104, contig00014_111, contig00001_320, contig00029_29, contig00009_5, contig00001_598, contig00001_602, contig00012_24, contig00013_63, contig00001_348, contig00007_55, contig00021_107, contig00001_588, contig00010_17, contig00020_21, contig00001_599, contig00001_496, contig00003_257, contig00010_78, contig00039_9, contig00021_20, contig00010_146, contig00020_15, contig00011_164, contig00025_34, contig00010_15, contig00010_156, contig00001_239, contig00019_18, contig00022_41, contig00004_216, contig00014_105, contig00001_20, contig00001_385, contig00021_72